Cardiolipin Biosynthesis CL(i-13:0/17:0/18:0/22:0) (SMP0665366)

Organism: Rattus norvegicus
Category: Metabolite Pathway / Metabolic
Propagated by homology from SMP0224854

Summary
Cardiolipin (CL) is an important component of the inner mitochondrial membrane where it constitutes about 20% of the total lipid composition. It is essential for the optimal function of numerous enzymes that are involved in mitochondrial energy metabolism (Wikipedia). Cardiolipin biosynthesis occurs mainly in the mitochondria, but there also exists an alternative synthesis route for CDP-diacylglycerol that takes place in the endoplasmic reticulum. This second route may supplement this pathway. All membrane-localized enzymes are coloured dark green in the image. First, dihydroxyacetone phosphate (or glycerone phosphate) from glycolysis is used by the cytosolic enzyme glycerol-3-phosphate dehydrogenase [NAD(+)] to synthesize sn-glycerol 3-phosphate. Second, the mitochondrial outer membrane enzyme glycerol-3-phosphate acyltransferase esterifies an acyl-group to the sn-1 position of sn-glycerol 3-phosphate to form 1-acyl-sn-glycerol 3-phosphate (lysophosphatidic acid or LPA). Third, the enzyme 1-acyl-sn-glycerol-3-phosphate acyltransferase converts LPA into phosphatidic acid (PA or 1,2-diacyl-sn-glycerol 3-phosphate) by esterifying an acyl-group to the sn-2 position of the glycerol backbone. PA is then transferred to the inner mitochondrial membrane to continue cardiolipin synthesis. Fourth, magnesium-dependent phosphatidate cytidylyltransferase catalyzes the conversion of PA into CDP-diacylglycerol. Fifth, CDP-diacylglycerol--glycerol-3-phosphate 3-phosphatidyltransferase synthesizes phosphatidylglycerophosphate (PGP). Sixth, phosphatidylglycerophosphatase and protein-tyrosine phosphatase dephosphorylates PGP to form phosphatidylglycerol (PG). Last, cardiolipin synthase catalyzes the synthesis of cardiolipin by transferring a phosphatidyl group from a second CDP-diacylglycerol to PG. It requires a divalent metal cation cofactor.

References
PMID 15057822, PMID 22673903, PMID 15489334, PMID 15632090